A KEGG organism pathway
Organism: Acinetobacter piscicola (Prokaryotes > Bacteria > other Gammaproteobacteria > Acinetobacter)
The steps and any description are KEGG's general ones. This genome's genes are matched to them by orthology.
Only part of this genome's gene assignments is listed here. (part 3 of 4)

[Further reactions]
- (S)-2-Acetolactate <=> 3-Hydroxy-3-methyl-2-oxobutanoic acid (R05071, EC 1.1.1.86). Catalysed by ketol-acid reductoisomerase: ilvC.
- 3-Hydroxy-3-methyl-2-oxobutanoic acid => (R)-2,3-Dihydroxy-3-methylbutanoate. (R)-2,3-Dihydroxy-3-methylbutanoate + NADP+ <=> 3-Hydroxy-3-methyl-2-oxobutanoic acid + NADPH + H+ (R04440, EC 1.1.1.86). Catalysed by ketol-acid reductoisomerase: ilvC.
- (S)-2-Acetolactate => (R)-2,3-Dihydroxy-3-methylbutanoate. (R)-2,3-Dihydroxy-3-methylbutanoate + NADP+ <=> (S)-2-Acetolactate + NADPH + H+ (R04439, EC 1.1.1.86). Catalysed by ketol-acid reductoisomerase: ilvC.
- CTP + D-Ribitol 5-phosphate <=> CDP-ribitol. CTP + D-Ribitol 5-phosphate <=> Diphosphate + CDP-ribitol (R02921, EC 2.7.7.40). Catalysed by ribitol-5-phosphate 2-dehydrogenase (NADP+) / D-ribitol-5-phosphate cytidylyltransferase: ispD (ACDW34_16190).
- Hydroxypyruvate <=> D-Glycerate. D-Glycerate + NAD+ <=> Hydroxypyruvate + NADH + H+ (R01388, EC 1.1.1.81). Catalysed by glyoxylate/hydroxypyruvate/2-ketogluconate reductase: ACDW34_06385.
- UDP-N-acetyl-alpha-D-glucosamine <=> UDP-3-O-(3-hydroxytetradecanoyl)-N-acetylglucosamine. (3R)-3-Hydroxytetradecanoyl-[acyl-carrier protein] + UDP-N-acetyl-alpha-D-glucosamine <=> Acyl-carrier protein + UDP-3-O-(3-hydroxytetradecanoyl)-N-acetylglucosamine (R04567, EC 2.3.1.129). Catalysed by UDP-N-acetylglucosamine acyltransferase: lpxA (ACDW34_07430).
- UDP-3-O-(3-hydroxytetradecanoyl)-N-acetylglucosamine <=> UDP-3-O-(3-hydroxytetradecanoyl)-D-glucosamine. UDP-3-O-(3-hydroxytetradecanoyl)-N-acetylglucosamine + H2O <=> UDP-3-O-(3-hydroxytetradecanoyl)-D-glucosamine + Acetate (R04587, EC 3.5.1.108). Catalysed by UDP-3-O-[3-hydroxymyristoyl] N-acetylglucosamine deacetylase: lpxC (ACDW34_17035).
- UDP-2,3-bis(3-hydroxytetradecanoyl)glucosamine + Lipid X <=> Lipid A disaccharide. UDP-2,3-bis(3-hydroxytetradecanoyl)glucosamine + Lipid X <=> UDP + Lipid A disaccharide (R04606, EC 2.4.1.182). Catalysed by lipid-A-disaccharide synthase: lpxB (ACDW34_07950).
- Lipid A disaccharide <=> 2,3,2'3'-Tetrakis(3-hydroxytetradecanoyl)-D-glucosaminyl-1,6-beta-D-glucosamine 1,4'-bisphosphate. ATP + Lipid A disaccharide <=> ADP + 2,3,2'3'-Tetrakis(3-hydroxytetradecanoyl)-D-glucosaminyl-1,6-beta-D-glucosamine 1,4'-bisphosphate (R04657, EC 2.7.1.130). Catalysed by tetraacyldisaccharide 4'-kinase: lpxK (ACDW34_06795).
- 2-Phosphoglycolate <=> Glycolate. 2-Phosphoglycolate + H2O <=> Glycolate + Orthophosphate (R01334, EC 3.1.3.18). Catalysed by phosphoglycolate phosphatase: ACDW34_01995.
- Hydroxypyruvate <=> D-Glycerate. D-Glycerate + NADP+ <=> Hydroxypyruvate + NADPH + H+ (R01392, EC 1.1.1.79, 1.1.1.81). Catalysed by glyoxylate/hydroxypyruvate/2-ketogluconate reductase: ACDW34_06385.
- Glycine <=> Ammonia. Glycine + Tetrahydrofolate + NAD+ <=> 5,10-Methylenetetrahydrofolate + Ammonia + CO2 + NADH + H+ (R01221, EC 1.4.1.27). Catalysed by glycine cleavage system H protein: gcvH (ACDW34_09565).
- Malonyl-[acyl-carrier protein] <=> Malonyl-[acp] methyl ester. S-Adenosyl-L-methionine + Malonyl-[acyl-carrier protein] <=> S-Adenosyl-L-homocysteine + Malonyl-[acp] methyl ester (R09543, EC 2.1.1.197). Catalysed by malonyl-CoA O-methyltransferase: bioC (ACDW34_04205).
- Malonyl-[acp] methyl ester <=> 3-Ketoglutaryl-[acp] methyl ester. Malonyl-[acp] methyl ester + Malonyl-[acyl-carrier protein] <=> 3-Ketoglutaryl-[acp] methyl ester + CO2 + Acyl-carrier protein (R10115, EC 2.3.1.179). Catalysed by 3-oxoacyl-[acyl-carrier-protein] synthase II: ACDW34_03290.
- Glutaryl-[acp] methyl ester <=> 3-Ketopimeloyl-[acp] methyl ester. Glutaryl-[acp] methyl ester + Malonyl-[acyl-carrier protein] <=> 3-Ketopimeloyl-[acp] methyl ester + CO2 + Acyl-carrier protein (R10119, EC 2.3.1.179). Catalysed by 3-oxoacyl-[acyl-carrier-protein] synthase II: ACDW34_03290.
- GTP <=> 2,5-Diamino-6-(5-phospho-D-ribosylamino)pyrimidin-4(3H)-one. GTP + 4 H2O <=> Formate + 2,5-Diamino-6-(5-phospho-D-ribosylamino)pyrimidin-4(3H)-one + 2 Orthophosphate (R00425, EC 3.5.4.25). Catalysed by GTP cyclohydrolase II: ribA (ACDW34_02385); 3,4-dihydroxy 2-butanone 4-phosphate synthase / GTP cyclohydrolase II: ribBA (ACDW34_00800).
- 2,5-Diamino-6-(5-phospho-D-ribosylamino)pyrimidin-4(3H)-one <=> 5-Amino-6-(5'-phosphoribosylamino)uracil. 2,5-Diamino-6-(5-phospho-D-ribosylamino)pyrimidin-4(3H)-one + H2O <=> 5-Amino-6-(5'-phosphoribosylamino)uracil + Ammonia (R03459, EC 3.5.4.26). Catalysed by diaminohydroxyphosphoribosylaminopyrimidine deaminase / 5-amino-6-(5-phosphoribosylamino)uracil reductase: ribD (ACDW34_01755).
- 5-Amino-6-(5'-phosphoribosylamino)uracil <=> 5-Amino-6-(5'-phospho-D-ribitylamino)uracil. 5-Amino-6-(5'-phospho-D-ribitylamino)uracil + NADP+ <=> 5-Amino-6-(5'-phosphoribosylamino)uracil + NADPH + H+ (R03458, EC 1.1.1.193). Catalysed by diaminohydroxyphosphoribosylaminopyrimidine deaminase / 5-amino-6-(5-phosphoribosylamino)uracil reductase: ribD.
- D-Ribulose 5-phosphate <=> L-3,4-Dihydroxybutan-2-one 4-phosphate. D-Ribulose 5-phosphate <=> L-3,4-Dihydroxybutan-2-one 4-phosphate + Formate (R07281, EC 4.1.99.12). Catalysed by 3,4-dihydroxy 2-butanone 4-phosphate synthase / GTP cyclohydrolase II: ribBA.
- 5-Amino-6-(1-D-ribitylamino)uracil + L-3,4-Dihydroxybutan-2-one 4-phosphate <=> 6,7-Dimethyl-8-(D-ribityl)lumazine. 5-Amino-6-(1-D-ribitylamino)uracil + L-3,4-Dihydroxybutan-2-one 4-phosphate <=> 6,7-Dimethyl-8-(D-ribityl)lumazine + 2 H2O + Orthophosphate (R04457, EC 2.5.1.78). Catalysed by 6,7-dimethyl-8-ribityllumazine synthase: ribE (ACDW34_00795).
- Aminoimidazole ribotide <=> 4-Amino-2-methyl-5-(phosphooxymethyl)pyrimidine. Aminoimidazole ribotide + S-Adenosyl-L-methionine <=> 4-Amino-2-methyl-5-(phosphooxymethyl)pyrimidine + 5'-Deoxyadenosine + L-Methionine + Formate + CO (R03472, EC 4.1.99.17). Catalysed by phosphomethylpyrimidine synthase: thiC (ACDW34_01905).
- Thiamin monophosphate <=> Thiamin diphosphate. ATP + Thiamin monophosphate <=> ADP + Thiamin diphosphate (R00617, EC 2.7.4.16). Catalysed by thiamine-monophosphate kinase: thiL (ACDW34_00785).
- 2-Polyprenyl-6-hydroxyphenol <=> 2-Polyprenyl-6-methoxyphenol. 2-Polyprenyl-6-hydroxyphenol + S-Adenosyl-L-methionine <=> 2-Polyprenyl-6-methoxyphenol + S-Adenosyl-L-homocysteine (R08769, EC 2.1.1.222). Catalysed by 2-polyprenyl-6-hydroxyphenyl methylase / 3-demethylubiquinone-9 3-methyltransferase: ubiG (ACDW34_00320).
- 2-Polyprenyl-6-methoxyphenol <=> 2-Methoxy-6-all-trans-polyprenyl-1,4-benzoquinol. 2-Polyprenyl-6-methoxyphenol + Oxygen <=> 2-Methoxy-6-all-trans-polyprenyl-1,4-benzoquinol + H2O (R12658, EC 1.14.13.-). Catalysed by 2-octaprenyl-6-methoxyphenol hydroxylase: ubiH (ACDW34_13375).
- 3-Demethylubiquinol <=> Ubiquinol. S-Adenosyl-L-methionine + 3-Demethylubiquinol <=> S-Adenosyl-L-homocysteine + Ubiquinol (R12657, EC 2.1.1.64). Catalysed by 2-polyprenyl-6-hydroxyphenyl methylase / 3-demethylubiquinone-9 3-methyltransferase: ubiG.
- Adenosyl cobinamide <=> Adenosyl cobinamide phosphate. Adenosyl cobinamide + ATP <=> Adenosyl cobinamide phosphate + ADP (R05221, EC 2.7.1.156). Catalysed by adenosylcobinamide kinase / adenosylcobinamide-phosphate guanylyltransferase: cobU (ACDW34_10100).
- Adenosyl cobinamide <=> Adenosyl cobinamide phosphate. Adenosyl cobinamide + GTP <=> Adenosyl cobinamide phosphate + GDP (R06558, EC 2.7.1.156). Catalysed by adenosylcobinamide kinase / adenosylcobinamide-phosphate guanylyltransferase: cobU.
- Adenosyl cobinamide phosphate <=> Adenosine-GDP-cobinamide. Adenosyl cobinamide phosphate + GTP <=> Adenosine-GDP-cobinamide + Diphosphate (R05222, EC 2.7.7.62). Catalysed by adenosylcobinamide kinase / adenosylcobinamide-phosphate guanylyltransferase: cobU.
- Dimethylbenzimidazole <=> N1-(5-Phospho-alpha-D-ribosyl)-5,6-dimethylbenzimidazole. Nicotinate D-ribonucleotide + Dimethylbenzimidazole <=> Nicotinate + N1-(5-Phospho-alpha-D-ribosyl)-5,6-dimethylbenzimidazole + H+ (R04148, EC 2.4.2.21). Catalysed by nicotinate-nucleotide--dimethylbenzimidazole phosphoribosyltransferase: cobT (ACDW34_10095).
- trans-Cinnamate <=> cis-3-(3-Carboxyethenyl)-3,5-cyclohexadiene-1,2-diol. trans-Cinnamate + Oxygen + NADH + H+ <=> cis-3-(3-Carboxyethenyl)-3,5-cyclohexadiene-1,2-diol + NAD+ (R06783, EC 1.14.12.19). Catalysed by 3-phenylpropionate/trans-cinnamate dioxygenase subunit alpha: hcaE (ACDW34_15730).
- cis-3-(3-Carboxyethenyl)-3,5-cyclohexadiene-1,2-diol <=> trans-2,3-Dihydroxycinnamate. cis-3-(3-Carboxyethenyl)-3,5-cyclohexadiene-1,2-diol + NAD+ <=> trans-2,3-Dihydroxycinnamate + NADH + H+ (R06785, EC 1.3.1.87). Catalysed by 2,3-dihydroxy-2,3-dihydrophenylpropionate dehydrogenase: hcaB (ACDW34_15715).
- Phenylacetic acid <=> Phenylacetyl-CoA. ATP + Phenylacetic acid + CoA <=> AMP + Diphosphate + Phenylacetyl-CoA (R02539, EC 6.2.1.30). Catalysed by phenylacetate-CoA ligase: paaK (ACDW34_09735).
- Phenylacetyl-CoA <=> 2-(1,2-Epoxy-1,2-dihydrophenyl)acetyl-CoA. Phenylacetyl-CoA + Oxygen + NADPH + H+ <=> 2-(1,2-Epoxy-1,2-dihydrophenyl)acetyl-CoA + H2O + NADP+ (R09838, EC 1.14.13.149). Catalysed by ring-1,2-phenylacetyl-CoA epoxidase subunit PaaA: paaA (ACDW34_09780); ring-1,2-phenylacetyl-CoA epoxidase subunit PaaB: paaB (ACDW34_09775); ring-1,2-phenylacetyl-CoA epoxidase subunit PaaC: paaC (ACDW34_09770); ring-1,2-phenylacetyl-CoA epoxidase subunit PaaD: paaD (ACDW34_09765); ring-1,2-phenylacetyl-CoA epoxidase subunit PaaE: paaE (ACDW34_09760).
- 2-(1,2-Epoxy-1,2-dihydrophenyl)acetyl-CoA <=> 2-Oxepin-2(3H)-ylideneacetyl-CoA (R09837, EC 5.3.3.18). Catalysed by 2-(1,2-epoxy-1,2-dihydrophenyl)acetyl-CoA isomerase: paaG (ACDW34_09750).
- 3-Oxo-5,6-dehydrosuberyl-CoA <=> 5-Carboxy-2-pentenoyl-CoA. 3-Oxo-5,6-dehydrosuberyl-CoA + CoA <=> 5-Carboxy-2-pentenoyl-CoA + Acetyl-CoA (R09839, EC 2.3.1.223). Catalysed by 2-(1,2-epoxy-1,2-dihydrophenyl)acetyl-CoA isomerase: paaG.
- 5-Carboxy-2-pentenoyl-CoA <=> (3S)-3-Hydroxyadipyl-CoA. 5-Carboxy-2-pentenoyl-CoA + H2O <=> (3S)-3-Hydroxyadipyl-CoA (R06942, EC 4.2.1.17). Catalysed by 3-hydroxyacyl-CoA dehydrogenase / enoyl-CoA hydratase / 3-hydroxybutyryl-CoA epimerase / enoyl-CoA isomerase: fadB.
- (3S)-3-Hydroxyadipyl-CoA <=> 3-Oxoadipyl-CoA. (3S)-3-Hydroxyadipyl-CoA + NAD+ <=> 3-Oxoadipyl-CoA + NADH + H+ (R06941, EC 1.1.1.35). Catalysed by 3-hydroxyacyl-CoA dehydrogenase / enoyl-CoA hydratase / 3-hydroxybutyryl-CoA epimerase / enoyl-CoA isomerase: fadB.
- 3-Oxoadipyl-CoA <=> Succinyl-CoA. Succinyl-CoA + Acetyl-CoA <=> CoA + 3-Oxoadipyl-CoA (R00829, EC 2.3.1.16). Catalysed by acetyl-CoA acyltransferase: fadA.
- Glycine <=> Iminoglycine. Glycine + Oxygen <=> Iminoglycine + Hydrogen peroxide (R07463, EC 1.4.3.19). Catalysed by glycine oxidase: thiO (ACDW34_13910).
- (S)-3-Hydroxy-3-methylglutaryl-CoA <=> Acetoacetate. (S)-3-Hydroxy-3-methylglutaryl-CoA <=> Acetyl-CoA + Acetoacetate (R01360, EC 4.1.3.4). Catalysed by hydroxymethylglutaryl-CoA lyase: ACDW34_08070.
- 1-Deoxy-D-xylulose 5-phosphate <=> 2-C-Methyl-D-erythritol 4-phosphate. 2-C-Methyl-D-erythritol 4-phosphate + NADP+ <=> 1-Deoxy-D-xylulose 5-phosphate + NADPH + H+ (R05688, EC 1.1.1.267). Catalysed by 1-deoxy-D-xylulose-5-phosphate reductoisomerase: ispC (ACDW34_07400).
- 2-C-Methyl-D-erythritol 2,4-cyclodiphosphate <=> 1-Hydroxy-2-methyl-2-butenyl 4-diphosphate. 2-C-Methyl-D-erythritol 2,4-cyclodiphosphate + 2 Reduced ferredoxin <=> 1-Hydroxy-2-methyl-2-butenyl 4-diphosphate + H2O + 2 Oxidized ferredoxin (R08689, EC 1.17.7.1). Catalysed by (E)-4-hydroxy-3-methylbut-2-enyl-diphosphate synthase: ispG (ACDW34_03180).
- 2-C-Methyl-D-erythritol 2,4-cyclodiphosphate <=> 1-Hydroxy-2-methyl-2-butenyl 4-diphosphate. 1-Hydroxy-2-methyl-2-butenyl 4-diphosphate + H2O + Oxidized flavodoxin <=> 2-C-Methyl-D-erythritol 2,4-cyclodiphosphate + Reduced flavodoxin (R10859, EC 1.17.7.3). Catalysed by (E)-4-hydroxy-3-methylbut-2-enyl-diphosphate synthase: ispG.
- Indoleglycerol phosphate <=> Indole. Indoleglycerol phosphate <=> Indole + D-Glyceraldehyde 3-phosphate (R02340, EC 4.2.1.20). Catalysed by tryptophan synthase alpha chain: trpA.
- Pantetheine 4'-phosphate <=> Dephospho-CoA. ATP + Pantetheine 4'-phosphate <=> Diphosphate + Dephospho-CoA (R03035, EC 2.7.7.3). Catalysed by pantetheine-phosphate adenylyltransferase: coaD (ACDW34_13685).
- L-2-Amino-6-oxoheptanedioate <=> meso-2,6-Diaminoheptanedioate. meso-2,6-Diaminoheptanedioate + NADP+ + H2O <=> L-2-Amino-6-oxoheptanedioate + Ammonia + NADPH + H+ (R02755, EC 1.4.1.16). Catalysed by diaminopimelate dehydrogenase: ACDW34_03565.
- 2-Dehydro-3-deoxy-D-arabino-heptonate 7-phosphate <=> 3-Dehydroquinate. 2-Dehydro-3-deoxy-D-arabino-heptonate 7-phosphate <=> 3-Dehydroquinate + Orthophosphate (R03083, EC 4.2.3.4). Catalysed by 3-dehydroquinate synthase: aroB (ACDW34_01430).
- 3-Dehydroquinate <=> 3-Dehydroshikimate. 3-Dehydroquinate <=> 3-Dehydroshikimate + H2O (R03084, EC 4.2.1.10). Catalysed by 3-dehydroquinate dehydratase II: aroQ (ACDW34_10150).
- Shikimate <=> Shikimate 3-phosphate. ATP + Shikimate <=> ADP + Shikimate 3-phosphate (R02412, EC 2.7.1.71). Catalysed by shikimate kinase: aroK (ACDW34_01425).
- Acetyl phosphate <=> Acetyl-CoA. Acetyl-CoA + Orthophosphate <=> CoA + Acetyl phosphate (R00230, EC 2.3.1.8). Catalysed by phosphate acetyltransferase: pta (ACDW34_15135).
- Acetate <=> Acetyl-CoA. ATP + Acetate + CoA <=> AMP + Diphosphate + Acetyl-CoA (R00235, EC 6.2.1.1). Catalysed by acetyl-CoA synthetase: ACDW34_09955.
- D-Glucose 1-phosphate <=> UDP-glucose. UTP + D-Glucose 1-phosphate <=> Diphosphate + UDP-glucose (R00289, EC 2.7.7.9). Catalysed by UTP--glucose-1-phosphate uridylyltransferase: galU (ACDW34_00515).
- IMP <=> Inosine. IMP + H2O <=> Inosine + Orthophosphate (R01126, EC 3.1.3.5). Catalysed by 5'/3'-nucleotidase: surE (ACDW34_12775).
- AMP <=> Adenosine. AMP + H2O <=> Adenosine + Orthophosphate (R00183, EC 3.1.3.5). Catalysed by 5'/3'-nucleotidase: surE.
- Orotate + 5-Phospho-alpha-D-ribose 1-diphosphate <=> Orotidine 5'-phosphate. Orotidine 5'-phosphate + Diphosphate <=> Orotate + 5-Phospho-alpha-D-ribose 1-diphosphate (R01870, EC 2.4.2.10). Catalysed by orotate phosphoribosyltransferase: pyrE (ACDW34_16915).
- Orotidine 5'-phosphate <=> UMP. Orotidine 5'-phosphate <=> UMP + CO2 (R00965, EC 4.1.1.23). Catalysed by orotidine-5'-phosphate decarboxylase: pyrF (ACDW34_06890).
- L-Histidine <=> Urocanate. L-Histidine <=> Urocanate + Ammonia (R01168, EC 4.3.1.3). Catalysed by histidine ammonia-lyase: hutH (ACDW34_03245).
- L-Tyrosine <=> 3-(4-Hydroxyphenyl)pyruvate. L-Tyrosine + 2-Oxoglutarate <=> 3-(4-Hydroxyphenyl)pyruvate + L-Glutamate (R00734, EC 2.6.1.9). Catalysed by histidinol-phosphate aminotransferase: hisC.
- 4-Maleylacetoacetate <=> 4-Fumarylacetoacetate (R03181, EC 5.2.1.2). Catalysed by maleylacetoacetate isomerase: maiA (ACDW34_17435).
- Iminoaspartate <=> Quinolinate. Quinolinate + 2 H2O + Orthophosphate <=> Iminoaspartate + Glycerone phosphate (R04292, EC 2.5.1.72). Catalysed by quinolinate synthase: nadA (ACDW34_14210).
- Propanoyl-CoA <=> Propenoyl-CoA. Electron-transferring flavoprotein + Propanoyl-CoA <=> Reduced electron-transferring flavoprotein + Propenoyl-CoA (R04432, EC 1.3.8.1). Catalysed by butyryl-CoA dehydrogenase: ACDW34_09950.
- 3,4-Dihydroxyphenylacetate <=> 2-Hydroxy-5-carboxymethylmuconate semialdehyde. 3,4-Dihydroxyphenylacetate + Oxygen <=> 2-Hydroxy-5-carboxymethylmuconate semialdehyde (R03303, EC 1.13.11.15). Catalysed by 3,4-dihydroxyphenylacetate 2,3-dioxygenase: hpaD (ACDW34_12265).
- 2-Hydroxy-5-carboxymethylmuconate semialdehyde <=> 5-Carboxymethyl-2-hydroxymuconate. 2-Hydroxy-5-carboxymethylmuconate semialdehyde + NAD+ + H2O <=> 5-Carboxymethyl-2-hydroxymuconate + NADH + H+ (R04418, EC 1.2.1.60). Catalysed by 5-carboxymethyl-2-hydroxymuconic-semialdehyde dehydrogenase: hpaE (ACDW34_12270).
- 1-Dephospho-KDO2-lipid A <=> 1-PEtN-KDO2-lipid A. Phosphatidylethanolamine + 1-Dephospho-KDO2-lipid A <=> Diacylglycerol + 1-PEtN-KDO2-lipid A (R12202, EC 2.7.8.43). Catalysed by lipid A ethanolaminephosphotransferase: ACDW34_05125.
- GTP <=> (8S)-3',8-Cyclo-7,8-dihydroguanosine 5'-triphosphate. GTP + S-Adenosyl-L-methionine + Reduced acceptor <=> (8S)-3',8-Cyclo-7,8-dihydroguanosine 5'-triphosphate + 5'-Deoxyadenosine + L-Methionine + Acceptor (R09394, EC 4.1.99.22). Catalysed by GTP 3',8-cyclase: moaA (ACDW34_05845).
- L-Serine <=> Pyruvate. L-Serine <=> Pyruvate + Ammonia (R00220, EC 4.3.1.19). Catalysed by threonine dehydratase: ilvA.
- 8-Amino-7-(carboxyamino)nonanoate <=> Dethiobiotin. 8-Amino-7-(carboxyamino)nonanoate + ATP <=> Dethiobiotin + ADP + Orthophosphate (R12934, EC 6.3.3.3). Catalysed by dethiobiotin synthetase: bioD.
- dTDP-glucose <=> dTDP-4-oxo-6-deoxy-D-glucose. dTDP-glucose <=> dTDP-4-oxo-6-deoxy-D-glucose + H2O (R06513, EC 4.2.1.46). Catalysed by dTDP-glucose 4,6-dehydratase: rfbB (ACDW34_00450).
- GDP <=> GTP. ATP + GDP <=> ADP + GTP (R00330, EC 2.7.4.6). Catalysed by nucleoside-diphosphate kinase: ndk.
- 3-Deoxy-D-manno-octulosonate <=> CMP-3-deoxy-D-manno-octulosonate. CTP + 3-Deoxy-D-manno-octulosonate <=> Diphosphate + CMP-3-deoxy-D-manno-octulosonate (R03351, EC 2.7.7.38). Catalysed by 3-deoxy-manno-octulosonate cytidylyltransferase (CMP-KDO synthetase): kdsB (ACDW34_06800).
- Sulfate <=> Adenylyl sulfate. ATP + Sulfate <=> Diphosphate + Adenylyl sulfate (R00529, EC 2.7.7.4). Catalysed by sulfate adenylyltransferase subunit 1: cysN (ACDW34_12835); sulfate adenylyltransferase subunit 2: cysD (ACDW34_12840).
- (R)-2-Methylmalate <=> 2-Methylmaleate. (R)-2-Methylmalate <=> 2-Methylmaleate + H2O (R03896, EC 4.2.1.35). Catalysed by 3-isopropylmalate/(R)-2-methylmalate dehydratase small subunit: leuD.
- 2-Methylmaleate <=> D-erythro-3-Methylmalate. 2-Methylmaleate + H2O <=> D-erythro-3-Methylmalate (R03898, EC 4.2.1.35). Catalysed by 3-isopropylmalate/(R)-2-methylmalate dehydratase small subunit: leuD.
- D-erythro-3-Methylmalate <=> 2-Oxobutanoate. 2-Oxobutanoate + CO2 + NADH + H+ <=> D-erythro-3-Methylmalate + NAD+ (R00994, EC 1.1.1.85). Catalysed by 3-isopropylmalate dehydrogenase: leuB.
- sn-Glycerol 3-phosphate <=> 1-Acyl-sn-glycerol 3-phosphate. sn-Glycerol 3-phosphate + Acyl-CoA <=> 1-Acyl-sn-glycerol 3-phosphate + CoA (R00851, EC 2.3.1.15). Catalysed by glycerol-3-phosphate O-acyltransferase: plsB (ACDW34_02470), plsB (ACDW34_08110).
- (S)-1-Pyrroline-5-carboxylate <=> L-Proline. L-Proline + NAD+ <=> (S)-1-Pyrroline-5-carboxylate + NADH + H+ (R01248, EC 1.5.1.2). Catalysed by pyrroline-5-carboxylate reductase: proC.
- GMP <=> Guanosine. GMP + H2O <=> Guanosine + Orthophosphate (R01227, EC 3.1.3.5). Catalysed by 5'/3'-nucleotidase: surE.
- Phosphatidylserine <=> Phosphatidylethanolamine. Phosphatidylserine <=> Phosphatidylethanolamine + CO2 (R02055, EC 4.1.1.65). Catalysed by phosphatidylserine decarboxylase: asd (ACDW34_00860).
- L-Arogenate <=> L-Phenylalanine. L-Arogenate <=> L-Phenylalanine + H2O + CO2 (R00691, EC 4.2.1.51). Catalysed by chorismate mutase / prephenate dehydratase: pheA.
- Nitrite <=> Ammonia. Ammonia + 3 NAD+ + 2 H2O <=> Nitrite + 3 NADH + 3 H+ (R00787, EC 1.7.1.4). Catalysed by nitrite reductase [NAD(P)H] large subunit: nirD (ACDW34_05830).
- Nitrite <=> Ammonia. Ammonia + 3 NADP+ + 2 H2O <=> Nitrite + 3 NADPH + 3 H+ (R00789, EC 1.7.1.4). Catalysed by nitrite reductase [NAD(P)H] large subunit: nirD.
- Ubiquinone + NADH + H+ => Ubiquinol + NAD+. Ubiquinone + NADH + H+ + 4 H+ <=> Ubiquinol + NAD+ + 4 H+ (R11945, EC 7.1.1.2). Catalysed by NADH-quinone oxidoreductase subunit A: ndhC (ACDW34_04310); NADH-quinone oxidoreductase subunit E: nuoE (ACDW34_04325); NADH-quinone oxidoreductase subunit F: nuoF (ACDW34_04330); NADH-quinone oxidoreductase subunit H: nuoH (ACDW34_04340); NADH-quinone oxidoreductase subunit I: nuoI (ACDW34_04345); NADH-quinone oxidoreductase subunit J: nuoJ (ACDW34_04350); NADH-quinone oxidoreductase subunit K: nuoK (ACDW34_04355); NADH-quinone oxidoreductase subunit L: nuoL (ACDW34_04360); NADH-quinone oxidoreductase subunit M: nuoM (ACDW34_04365); NADH-quinone oxidoreductase subunit N: nuoN (ACDW34_04370).
- D-Ribose 5-phosphate <=> 5-Phospho-alpha-D-ribose 1-diphosphate. ATP + D-Ribose 5-phosphate <=> AMP + 5-Phospho-alpha-D-ribose 1-diphosphate (R01049, EC 2.7.6.1). Catalysed by ribose-phosphate pyrophosphokinase: ACDW34_03910.
- Anthranilate <=> Catechol. Anthranilate + Oxygen + NADH + H+ <=> Catechol + Ammonia + CO2 + NAD+ (R00823, EC 1.14.12.1). Catalysed by anthranilate 1,2-dioxygenase (deaminating, decarboxylating) large subunit: antA (ACDW34_08265); anthranilate 1,2-dioxygenase (deaminating, decarboxylating) small subunit: antB (ACDW34_08260).
- Anthranilate <=> Catechol. Anthranilate + Oxygen + NADPH + H+ <=> Catechol + Ammonia + CO2 + NADP+ (R00825, EC 1.14.12.1). Catalysed by anthranilate 1,2-dioxygenase (deaminating, decarboxylating) large subunit: antA; anthranilate 1,2-dioxygenase (deaminating, decarboxylating) small subunit: antB.
- 2-Oxoadipate <=> Glutaryl-CoA. 2-Oxoadipate + CoA + NAD+ <=> Glutaryl-CoA + CO2 + NADH + H+ (R01933, EC 1.2.1.-). Catalysed by 2-oxoglutarate dehydrogenase E2 component (dihydrolipoamide succinyltransferase): odhB (ACDW34_13570).
- Malonyl-[acyl-carrier protein] + Hexadecanoyl-[acp] <=> 3-Oxostearoyl-[acp]. Hexadecanoyl-[acp] + Malonyl-[acyl-carrier protein] <=> 3-Oxostearoyl-[acp] + Acyl-carrier protein + CO2 (R07762, EC 2.3.1.179). Catalysed by 3-oxoacyl-[acyl-carrier-protein] synthase II: ACDW34_03290.
- Pantetheine 4'-phosphate <=> Dephospho-CoA. Dephospho-CoA + H2O <=> Pantetheine 4'-phosphate + AMP (R03036, EC 3.6.1.9). Catalysed by nucleoside triphosphate diphosphatase: mazG (ACDW34_14795).
- (S)-3-Hydroxybutanoyl-CoA <=> (R)-3-Hydroxybutanoyl-CoA (R03276, EC 5.1.2.3). Catalysed by 3-hydroxyacyl-CoA dehydrogenase / enoyl-CoA hydratase / 3-hydroxybutyryl-CoA epimerase / enoyl-CoA isomerase: fadB.
- Propanoyl-CoA <=> Propanoyl phosphate. Propanoyl-CoA + Orthophosphate <=> Propanoyl phosphate + CoA (R00921, EC 2.3.1.8). Catalysed by phosphate acetyltransferase: pta.
- Propanoyl-CoA <=> 2-Methylacetoacetyl-CoA. Propanoyl-CoA + Acetyl-CoA <=> CoA + 2-Methylacetoacetyl-CoA (R00927, EC 2.3.1.16). Catalysed by acetyl-CoA acyltransferase: fadA.
- L-Glutamate <=> L-Glutamine. L-Glutamine + H2O <=> L-Glutamate + Ammonia (R00256, EC 6.3.5.5). Catalysed by carbamoyl-phosphate synthase large subunit: carB; carbamoyl-phosphate synthase small subunit: carA.
- L-Glutamate <=> D-Glutamate (R00260, EC 5.1.1.3). Catalysed by glutamate racemase: murI (ACDW34_02260).
- 2-Oxoglutarate <=> L-Glutamate. 2 L-Glutamate + NADP+ <=> L-Glutamine + 2-Oxoglutarate + NADPH + H+ (R00114, EC 1.4.1.13). Catalysed by glutamate synthase (NADPH) large chain: gltB.
- L-Glutamate <=> (S)-1-Pyrroline-5-carboxylate. (S)-1-Pyrroline-5-carboxylate + NAD+ + 2 H2O <=> L-Glutamate + NADH + H+ (R00707, EC 1.2.1.88). Catalysed by RHH-type transcriptional regulator, proline utilization regulon repressor / proline dehydrogenase / delta 1-pyrroline-5-carboxylate dehydrogenase: putA.
- Glyoxylate <=> Glycolate. Glycolate + NADP+ <=> Glyoxylate + NADPH + H+ (R00465, EC 1.1.1.79). Catalysed by glyoxylate/hydroxypyruvate/2-ketogluconate reductase: ACDW34_06385.
- L-erythro-4-Hydroxyglutamate <=> L-1-Pyrroline-3-hydroxy-5-carboxylate. L-1-Pyrroline-3-hydroxy-5-carboxylate + NAD+ + 2 H2O <=> L-erythro-4-Hydroxyglutamate + NADH + H+ (R04444, EC 1.2.1.88). Catalysed by RHH-type transcriptional regulator, proline utilization regulon repressor / proline dehydrogenase / delta 1-pyrroline-5-carboxylate dehydrogenase: putA.
- L-erythro-4-Hydroxyglutamate <=> L-1-Pyrroline-3-hydroxy-5-carboxylate. L-1-Pyrroline-3-hydroxy-5-carboxylate + NADP+ + 2 H2O <=> L-erythro-4-Hydroxyglutamate + NADPH + H+ (R04445, EC 1.2.1.88). Catalysed by RHH-type transcriptional regulator, proline utilization regulon repressor / proline dehydrogenase / delta 1-pyrroline-5-carboxylate dehydrogenase: putA.
- L-erythro-4-Hydroxyglutamate <=> L-4-Hydroxyglutamate semialdehyde. L-erythro-4-Hydroxyglutamate + NADH + H+ <=> L-4-Hydroxyglutamate semialdehyde + NAD+ + H2O (R05051, EC 1.2.1.88). Catalysed by RHH-type transcriptional regulator, proline utilization regulon repressor / proline dehydrogenase / delta 1-pyrroline-5-carboxylate dehydrogenase: putA.
- Pyruvate <=> (S)-Lactate. (S)-Lactate + 2 Ferricytochrome c <=> Pyruvate + 2 Ferrocytochrome c + 2 H+ (R00196, EC 1.1.2.3). Catalysed by L-lactate dehydrogenase (cytochrome): lldD (ACDW34_12555).
- Acetate <=> Acetyl adenylate. ATP + Acetate <=> Diphosphate + Acetyl adenylate (R00316, EC 6.2.1.1). Catalysed by acetyl-CoA synthetase: ACDW34_09955.
- Acetyl adenylate <=> Acetyl-CoA. Acetyl adenylate + CoA <=> AMP + Acetyl-CoA (R00236, EC 6.2.1.1). Catalysed by acetyl-CoA synthetase: ACDW34_09955.
- Pyruvate <=> Acetyl-CoA. Pyruvate + CoA + NAD+ <=> Acetyl-CoA + CO2 + NADH + H+ (R00209, EC 1.2.1.104). Catalysed by pyruvate dehydrogenase E1 component: aceE (ACDW34_17020).
- Pyruvate <=> (R)-Lactate. (R)-Lactate + NAD+ <=> Pyruvate + NADH + H+ (R00704, EC 1.1.1.28). Catalysed by D-lactate dehydrogenase (quinone): dld (ACDW34_12550).
- Pyruvate <=> (R)-Lactate. (R)-Lactate + Quinone <=> Pyruvate + Hydroquinone (R11591, EC 1.1.5.12). Catalysed by D-lactate dehydrogenase (quinone): dld.
- 2-Oxoglutarate <=> Succinyl-CoA. 2-Oxoglutarate + CoA + NAD+ <=> Succinyl-CoA + CO2 + NADH + H+ (R08549, EC 1.2.1.105). Catalysed by 2-oxoglutarate dehydrogenase E2 component (dihydrolipoamide succinyltransferase): odhB.
- Succinate semialdehyde <=> 2,4-Dihydroxyhept-2-enedioate. Succinate semialdehyde + Pyruvate <=> 2,4-Dihydroxyhept-2-enedioate (R01647, EC 4.1.2.52). Catalysed by 4-hydroxy-2-oxoheptanedioate aldolase: hpaI (ACDW34_07755), hpaI (ACDW34_12250).
- 2-Methylpropanoyl-CoA <=> 2-Methylprop-2-enoyl-CoA. 2-Methylpropanoyl-CoA + Acceptor <=> 2-Methylprop-2-enoyl-CoA + Reduced acceptor (R02661, EC 1.3.8.1). Catalysed by butyryl-CoA dehydrogenase: ACDW34_09950.
- 2-Methylprop-2-enoyl-CoA <=> (S)-3-Hydroxyisobutyryl-CoA. 2-Methylprop-2-enoyl-CoA + H2O <=> (S)-3-Hydroxyisobutyryl-CoA (R04224, EC 4.2.1.17). Catalysed by 3-hydroxyacyl-CoA dehydrogenase / enoyl-CoA hydratase / 3-hydroxybutyryl-CoA epimerase / enoyl-CoA isomerase: fadB.
- L-Phenylalanine <=> 2-Phenylacetamide. L-Phenylalanine + Oxygen <=> 2-Phenylacetamide + CO2 (R00698, EC 1.11.1.21). Catalysed by catalase-peroxidase: katG (ACDW34_15675).
- 4-Coumaryl alcohol <=> p-Hydroxyphenyl lignin (R04007, EC 1.11.1.21). Catalysed by catalase-peroxidase: katG.
- Coniferyl alcohol <=> Guaiacyl lignin (R02596, EC 1.11.1.21). Catalysed by catalase-peroxidase: katG.
- Sinapyl alcohol <=> Syringyl lignin (R03919, EC 1.11.1.21). Catalysed by catalase-peroxidase: katG.

This pathway is Metabolic pathways - Acinetobacter piscicola.
KEGG pathway apis01100
